Xenobiotics metabolism in Escherichia coli O103H2 str 12009
Subsystem of AGORA2 Escherichia coli O103H2 str 12009, a genome-scale metabolic model of Escherichia coli O103H2 str 12009, version 2.01. It holds 35 reactions and 41 genes.

reaction | equation | compartment | EC | gene rule | PMID
2-Aryl-2-methylmalonate carboxy-lyase | 2-Aryl-2-methylmalonate + proton ⇌ 2-Arylpropionate + Carbon dioxide | cytosol | - | WP_001283499.1 or ECO103_RS15280 | -
alcophosphamide:NAD+ oxidoreductase | Aldophosphamide + proton + Nicotinamide adenine dinucleotide - reduced ⇌ Alcophosphamide + Nicotinamide adenine dinucleotide | cytosol | - | ECO103_RS24585 or ECO103_RS08450 or ECO103_RS26850 or WP_000855625.1 or ECO103_RS01605 or ECO103_RS07085 or WP_000737339.1 | -
2-carboxybenzaldehyde dehydrogenase | Water + Nicotinamide adenine dinucleotide + o-Formylbenzoic acid ⇌ 2 proton + Nicotinamide adenine dinucleotide - reduced + Phthalate | cytosol | - | WP_001289165.1 or WP_000799956.1 or ECO103_RS21930 | -
Cyclohexylamine:oxygen oxidoreductase (deaminating) | Cyclohexylamine + Water + O2 → Cyclohexanone + Hydrogen peroxide + Ammonium | cytosol | - | ECO103_RS16590 or WP_001094499.1 | -
(1-Hydroxycyclohexan-1-yl)acetyl-CoA cyclohexanone-lyase | (1-Hydroxycyclohexan-1-yl)acetyl-CoA ⇌ Acetyl-CoA + Cyclohexanone + proton | cytosol | - | WP_001013499.1 or ECO103_RS01745 | -
cis-3-Chloro-2-propene-1-ol:NAD+ oxidoreductase | cis-3-Chloro-2-propene-1-ol + Nicotinamide adenine dinucleotide ⇌ cis-3-Chloroallyl aldehyde + proton + Nicotinamide adenine dinucleotide - reduced | cytosol | - | WP_000855625.1 or ECO103_RS26850 or ECO103_RS08450 or ECO103_RS24585 or WP_000737339.1 or ECO103_RS07085 or ECO103_RS01605 | -
Cephalosporin-C acetylhdrolase | Cephalosporin C + Water ⇌ Acetate + Deacetylcephalosporin C + proton | cytosol | - | WP_001296987.1 | -
Malonyl-CoA:3,4-dichloroaniline N-malonyltransferase | 3,4-Dichloroaniline + Malonyl-CoA ⇌ N-(3,4-Dichlorophenyl)-malonamate + Coenzyme A | cytosol | - | WP_000187909.1 or ECO103_RS08375 | -
Dichloromethane chloride-lyase (chloride-hydrolysing) | Dichloromethane + Water ⇌ 2 Hydrochloric Acid + formaldehyde | cytosol | - | WP_000281680.1 or ECO103_RS19690 or ECO103_RS23060 | -
formaldehyde:NAD+ oxidoreductase (mycothiol-formylating) | formaldehyde + Mycothiol + Nicotinamide adenine dinucleotide ⇌ proton + Nicotinamide adenine dinucleotide - reduced + S-Formylmycothiol | cytosol | - | WP_000799956.1 or ECO103_RS21930 or WP_001289165.1 | -
5,6-dihydro-5-fluorouracil amidohydrolase | 5,6-Dihydro-5-fluorouracil + Water ⇌ alpha-Fluoro-beta-ureidopropionic acid + proton | cytosol | - | ECO103_RS26255 | -
5-deoxy-5-fluorocytidine aminohydrolase | 5-Deoxy-5-fluorocytidine + Water + proton ⇌ 5-Deoxy-5-fluorouridine + Ammonium | cytosol | - | ECO103_RS02615 | -
N-Formimino-L-aspartate iminohydrolase | Water + N-Formimino-L-aspartate ⇌ N-Formyl-L-aspartate + Ammonium | cytosol | - | ECO103_RS02550 | -
ATP:5-fluorodeoxyuridine 5-phosphotransferase | 5-Fluorodeoxyuridine + ATP ⇌ 5-Fluorodeoxyuridine monophosphate + ADP | cytosol | - | WP_001173679.1 | -
ATP:5-fluorouridine 5-phosphotransferase | 5-Fluorouridine + ATP ⇌ 5-Fluorouridine monophosphate + ADP | cytosol | - | ECO103_RS17625 or WP_000808377.1 | -
5-fluorouridine monophosphate:diphosphate phospho-alpha-D-ribosyl-transferase | 5-Fluorouracil + proton + 5-Phospho-alpha-D-ribose 1-diphosphate ⇌ 5-Fluorouridine monophosphate + Diphosphate | cytosol | - | WP_000334220.1 or ECO103_RS14630 | -
ATP:guanidinoethyyl-methyl-phosphate phosphotransferase | ATP + Guanidinoethyl methyl phosphate ⇌ ADP + proton + N-Phosphoguanidinoethyl methyl phosphate | cytosol | - | WP_000529576.1 or ECO103_RS15915 | -
4-Hydroxybenzoylformate carboxy-lyase | 4-Hydroxybenzoylformate + proton ⇌ 4-Hydroxybenzaldehyde (iJN746) + Carbon dioxide | cytosol | - | ECO103_RS10410 | -
Trichloroethanol:NAD+ Oxidoreductase | Chloral Hydrate + proton + Nicotinamide adenine dinucleotide - reduced → Trichloroethanol + Water + Nicotinamide adenine dinucleotide | cytosol | 1.1.1.1 | ECO103_RS24585 or ECO103_RS08450 or WP_000855625.1 or ECO103_RS26850 or ECO103_RS07085 or ECO103_RS01605 or WP_000737339.1 | -
4-Hydroxymethylsalicylaldehyde: NAD+ Oxidoreductase | 2-Hydroxy-4-hydroxymethyl-benzaldehyde + Water + Nicotinamide adenine dinucleotide ⇌ 4-Hydroxymethylsalicylate + 2 proton + Nicotinamide adenine dinucleotide - reduced | cytosol | - | WP_000799956.1 or ECO103_RS21930 or WP_001289165.1 | -
1-Hydroxy-2-naphthaldehyde: NAD+ Oxidoreductase | 1-Hydroxy-2-naphthaldehyde + Water + Nicotinamide adenine dinucleotide ⇌ 1-Hydroxy-2-naphthoate + 2 proton + Nicotinamide adenine dinucleotide - reduced | cytosol | - | WP_001289165.1 or WP_000799956.1 or ECO103_RS21930 | -
2-hydroxy-6-oxocyclohexane-1-carbonyl-CoA hydrolase (decyclizing) | 6-Oxo-2-hydroxycyclohexane-1-carboxyl-CoA + Water ⇌ 3-Hydroxypimelyl-CoA + proton | cytosol | - | ECO103_RS01760 or ECO103_RS13865 | -
4-hydroxy-5-phenyltetrahydro-1,3-oxazin-2-one:NAD+ oxidoreductase | 4-Hydroxy-5-phenyltetrahydro-1,3-oxazin-2-one + Nicotinamide adenine dinucleotide ⇌ 5-Phenyl-1,3-oxazinane-2,4-dione + proton + Nicotinamide adenine dinucleotide - reduced | cytosol | - | ECO103_RS01605 or ECO103_RS07085 or WP_000737339.1 or ECO103_RS24585 or ECO103_RS08450 or ECO103_RS26850 or WP_000855625.1 | -
3-Isopropylbut-3-enoyl-CoA thioesterase | 3-Isopropylbut-3-enoyl-CoA + Water ⇌ 3-Isopropylbut-3-enoic acid + Coenzyme A + 2 proton | cytosol | - | ECO103_RS13865 or ECO103_RS01760 | -
2-Ketocyclohexane-1-carboxyl-CoA Hydrolase | 2-Oxocyclohexane-1-carbonyl-CoA + Water ⇌ 2 proton + Pimeloyl-CoA | cytosol | - | ECO103_RS13865 or ECO103_RS01760 | -
ATP:5-methyldeoxycytidine-5-phosphate phosphotransferase | ATP + Deoxy-5-methylcytidylate ⇌ 5-Methyldeoxycytidine diphosphate + ADP | cytosol | - | WP_000224573.1 | -
3-Methylsalicylaldehyde: NAD+ Oxidoreductase | Water + 2-Hydroxy-3-methylbenzaldehyde + Nicotinamide adenine dinucleotide ⇌ 3-Methylsalicylate + 2 proton + Nicotinamide adenine dinucleotide - reduced | cytosol | - | WP_000799956.1 or ECO103_RS21930 or WP_001289165.1 | -
1-Naphthaldehyde: NAD+ Oxidoreductase | 1-Naphthaldehyde + Water + Nicotinamide adenine dinucleotide ⇌ alpha-Naphthoic acid + 2 proton + Nicotinamide adenine dinucleotide - reduced | cytosol | - | ECO103_RS21930 or WP_000799956.1 or WP_001289165.1 | -
2-Naphthaldehyde: NAD+ Oxidoreductase | 2-Naphthaldehyde + Water + Nicotinamide adenine dinucleotide ⇌ beta-Naphthoic acid + 2 proton + Nicotinamide adenine dinucleotide - reduced | cytosol | - | WP_000799956.1 or ECO103_RS21930 or WP_001289165.1 | -
Penicillin hydrolase | Water + Penicillin ⇌ proton + Penicilloic acid | cytosol | - | ECO103_RS26255 | -
Penicillin G Hydrolase | Water + Penicillin G → Benzylpenicilloic acid + proton | cytosol | - | ECO103_RS26255 | -
2-phenyl-1,3-propanediol monocarbamate:NAD+ oxidoreductase | 2-Phenyl-1,3-propanediol monocarbamate + Nicotinamide adenine dinucleotide ⇌ 3-Carbamoyl-2-phenylpropionaldehyde + proton + Nicotinamide adenine dinucleotide - reduced | cytosol | - | ECO103_RS24585 or ECO103_RS08450 or WP_000855625.1 or ECO103_RS26850 or ECO103_RS07085 or ECO103_RS01605 or WP_000737339.1 | -
trans-3-Chloro-2-propene-1-ol:NAD+ oxidoreductase | Nicotinamide adenine dinucleotide + trans-3-Chloro-2-propene-1-ol ⇌ proton + Nicotinamide adenine dinucleotide - reduced + trans-3-Chloroallyl aldehyde | cytosol | - | ECO103_RS08450 or ECO103_RS24585 or WP_000855625.1 or ECO103_RS26850 or ECO103_RS01605 or ECO103_RS07085 or WP_000737339.1 | -
6-thioinosine 5-monophosphate:NAD+ oxidoreductase | 6-Thioinosine 5-monophosphate + Water + Nicotinamide adenine dinucleotide ⇌ 6-Thioxanthine 5-monophosphate + proton + Nicotinamide adenine dinucleotide - reduced | cytosol | - | WP_001299507.1 | -
ATP:viomycin O-phosphotransferase | ATP + Viomycin ⇌ ADP + proton + O-Phosphoviomycin | cytosol | - | ECO103_RS20010 or WP_000002907.1 or ECO103_RS25415 or WP_000024297.1 | -